Path2Models BMID000000140872: Selenocompound metabolism
Organism: Lactobacillus fermentum (strain NBRC 3956 / LMG 18251)
8 reactions and 10 genes.
The model assigns no subsystems; reactions are grouped by the KEGG pathway of their KEGG reaction, so a group may be only a fragment of its pathway. Arrows are two-way because the pipeline did not curate directions.

1. Hydrogen selenide:NADP+ oxidoreductase, EC 1.8.1.2, 1.8.1.9
   2 H(+) + 3 H2O + 3 NADP(+) + hydrogen selenide ⇌ 5 H(+) + selenous acid + 3 NADPH  (intracellular)
   Genes: LAF_0410 or LAF_1703

2. Selenomethionine:tRNAMet ligase (AMP-forming), EC 6.1.1.10
   diphosphate(3-) + AMP + Sem-tRNA(Met) ⇌ L-selenomethionine + ATP + tRNA(Met)  (intracellular)
   Genes: LAF_0186

3. L-selenocysteine selenide-lyase (L-alanine-forming), EC 4.4.1.16
   H(+) + L-alanine zwitterion + an oxidized electron acceptor + hydrogen selenide ⇌ AH2 + L-selenocysteine zwitterion  (intracellular)
   Genes: LAF_1094

4. O-phosphorylhomoserine:selenocysteine Se-(3-amino-3-carboxypropyl)transferase, EC 2.5.1.-, 2.5.1.48
   H(+) + O-phosphonato-L-homoserine(2-) + L-selenocysteine zwitterion ⇌ H(+) + L-selenocystathionine + phosphate  (intracellular)
   Genes: LAF_0815

5. O4-succinyl-L-homoserine:L-selenocysteine Se-(3-amino-3-carboxypropyl)transferase, EC 2.5.1.48
   H(+) + L-selenocystathionine + succinate(2-) ⇌ L-selenocysteine zwitterion + O-succinyl-L-homoserinate(1-)  (intracellular)
   Genes: LAF_0815

6. Selenocystathionine L-homocysteine-lyase (deaminating), EC 4.4.1.8
   2 H(+) + NH4(+) + pyruvate + selenohomocysteine ⇌ 2 H(+) + L-selenocystathionine + H2O  (intracellular)
   Genes: LAF_0814 or LAF_0942 or LAF_0973 or MetaCyc_GJ2S_859_MONOMER or MetaCyc_GJ2S_1018_MONOMER

7. Se-methyl-L-selenocysteine methaneselenol-lyase (deaminating; pyruvate-forming), EC 4.4.1.16
   H2O + Se-methyl-L-selenocysteine zwitterion ⇌ NH4(+) + pyruvate + methylselenol  (intracellular)
   Genes: LAF_1094

8. methaneselenol:NADP+ oxidoreductase, EC 1.8.1.9
   2 H2O + 2 NADP(+) + methylselenol ⇌ 2 H(+) + Methylselenic acid + 2 NADPH  (intracellular)
   Genes: LAF_0410 or LAF_1703

Genes: LAF_0410, LAF_1703, LAF_0186, LAF_0815, LAF_1094, LAF_0814, LAF_0942, LAF_0973, MetaCyc_GJ2S_859_MONOMER, MetaCyc_GJ2S_1018_MONOMER